One subsystem of AGORA2 Escherichia coli H397, a genome-scale metabolic model of Escherichia coli H397, version 2.01: 8 reactions and 13 genes.

reaction | equation | compartment | EC | gene rule | PMID
2-Dehydro-3-deoxy-L-arabinonate hydro-lyase | 2-Dehydro-3-deoxy-L-pentonate -> 2,5-Dioxopentanoate + Water | cytosol | 4.2.1.43 | WP_000048190.1 or ESPG_RS21525 | -
L-ascorbate 6-phosphate lactonase | L-ascorbate-6-phosphate + Water -> 3-keto-L-gulonate-6-phosphate + proton | cytosol | 3.1.1.- | ESPG_RS10195 | -
galactarate dehydratase | D-Galactarate -> 5-Dehydro-4-deoxy-D-glucarate + Water | cytosol | 4.2.1.42 | ESPG_RS05845 or (ESPG_RS01375 or WP_001226621.1 or ESPG_RS21465 or WP_000699420.1) | -
5-dehydro-4-deoxyglucarate aldolase | 5-Dehydro-4-deoxy-D-glucarate -> 2-Hydroxy-3-oxopropanoate + Pyruvate | cytosol | 4.1.2.20 | ESPG_RS05855 | -
2-dehydro-3-deoxyglucarate aldolase (EC 4.1.2.20) | 2-Hydroxy-3-oxopropanoate + Pyruvate <-> 2-Dehydro-3-deoxy-D-glucarate | cytosol | 4.1.2.20 | ESPG_RS05855 | -
glucarate dehydratase | D-glucarate(2-) -> 5-Dehydro-4-deoxy-D-glucarate + Water | cytosol | 4.2.1.40 | ESPG_RS07725 or WP_000211786.1 or WP_000098250.1 | -
D-glucarate hydro-lyase | D-glucarate(2-) -> 2-Dehydro-3-deoxy-D-glucarate + Water | cytosol | 4.2.1.40 | WP_000211786.1 or WP_000098250.1 or ESPG_RS07725 | -
L-Gulono-1,4-lactone lactonohydrolase | L-gulono-1,4-lactone + Water <-> L-gulonate + proton | cytosol | - | WP_000635525.1 | -

Subsystem: Ascorbate and aldarate metabolism